Riboflavin metabolism in Yersinia enterocolitica subsp. palearctica Y11
Subsystem of KBase model GCF_000253175.1, a genome-scale metabolic model of Yersinia enterocolitica subsp. palearctica Y11. It holds 9 reactions and 6 genes.
The model file names no subsystems; reactions are grouped by the subsystem or pathway that their identifiers have in BiGG, VMH, KEGG or MetaCyc, so a group may be only a fragment of its pathway.

reaction | equation | compartment | EC | gene rule | PMID
rxn05040_c0: D-ribulose 5-phosphate formate-lyase (L-3,4-dihydroxybutan-2-one 4-phosphate-forming) | D-Ribulose5-phosphate -> Formate + H+ + 3-4-dihydroxy-2-butanone4-phosphate | cytosol | 4.1.99.12 | ribA and ribB | -
rxn03080_c0: 5-amino-6-(D-ribitylamino)uracil butanedionetransferase | 4--1-D-Ribitylamino-5-aminouracil + 3-4-dihydroxy-2-butanone4-phosphate <-> 2 H2O + Phosphate + H+ + 6-7-Dimethyl-8--1-D-ribityllumazine | cytosol | 2.5.1.78 | ribH | -
rxn00048_c0: 6,7-Dimethyl-8-(1-D-ribityl)lumazine:6,7-dimethyl-8-(1-D-ribityl)lumazine 2,3-butanediyltransferase | H+ + 2 6-7-Dimethyl-8--1-D-ribityllumazine -> Riboflavin + 4--1-D-Ribitylamino-5-aminouracil | cytosol | 2.5.1.9 | Y11_RS03830 | -
rxn00392_c0: ATP:riboflavin 5'-phosphotransferase | ATP + Riboflavin <-> ADP + FMN + H+ | cytosol | 2.7.1.26 | ribF | -
rxn00122_c0: ATP:FMN adenylyltransferase | ATP + FMN -> PPi + FAD | cytosol | 2.7.7.2 | ribF | -
rxn00300_c0: GTP 7,8-8,9-dihydrolase (diphosphate-forming) | 3 H2O + GTP -> PPi + Formate + 3 H+ + 2,5-Diamino-6-(5'-phosphoribosylamino)-4-pyrimidineone | cytosol | 3.5.4.25 | ribA | -
rxn02475_c0: 2,5-Diamino-6-hydroxy-4-(5-phosphoribosylamino)-pyrimidine 2-aminohydrolase | H2O + H+ + 2,5-Diamino-6-(5'-phosphoribosylamino)-4-pyrimidineone -> NH3 + 5-Amino-6--5-phosphoribosylaminouracil | cytosol | 3.5.4.26 | ribD | -
rxn02474_c0: 5-amino-6-(5-phosphoribitylamino)uracil:NADP+ 1'-oxidoreductase | NADP + 5-Amino-6--5-phosphoribitylaminouracil <-> NADPH + H+ + 5-Amino-6--5-phosphoribosylaminouracil | cytosol | 1.1.1.193 | ribD | -
rxn05039_c0: pyrimidine phosphatase | H2O + 5-Amino-6--5-phosphoribitylaminouracil -> Phosphate + 4--1-D-Ribitylamino-5-aminouracil | cytosol | 3.1.3.-, 3.1.3.104 | - | -